modelPP_SOD (edkerk/pcSecYeastSpecies): Lysine metabolism
Organism: Komagataella phaffii GS115
4 reactions.
The model file names no subsystems; reactions are grouped by the subsystem or pathway that their identifiers have in BiGG, VMH, KEGG or MetaCyc, so a group may be only a fragment of its pathway.

1. glutaryl-CoA dehydrogenase (citosol), EC 1.3.8.6, 1.3.99.7
   NAD+ + Glutaryl-CoA -> CO2 + NADH + Crotonoyl-CoA  (cytoplasm)

2. trimethyllysine dioxygenase, EC 1.14.11.8
   2-Oxoglutarate + Oxygen + N6,N6,N6-Trimethyl-L-lysine -> H+ + CO2 + Succinate + 3-Hydroxy-N6,N6,N6-trimethyl-L-lysine  (cytoplasm)

3. glycine hydroxymethyltransferase, EC 4.1.2.-
   H+ + 3-Hydroxy-N6,N6,N6-trimethyl-L-lysine -> Glycine + 4-Trimethylammoniobutanal  (cytoplasm)

4. 4-trimethylaminobutyraldehyde dehydrogenase, EC 1.2.1.47
   H2O + NAD+ + 4-Trimethylammoniobutanal -> 2 H+ + NADH + 4-Trimethylammoniobutanoate  (cytoplasm)